Lactobacillus kunkeei DSM 12361 = ATCC 700308 (Tjmoutinho/Lactobacillus): Alanine, aspartate and glutamate metabolism
Organism: Apilactobacillus kunkeei DSM 12361 = ATCC 700308
10 reactions and 10 genes.
The model file names no subsystems; reactions are grouped by the subsystem or pathway that their identifiers have in BiGG, VMH, KEGG or MetaCyc, so a group may be only a fragment of its pathway.

1. N-Acetyl-L-aspartate amidohydrolase, EC 3.5.1.15
   H2O + N-Acetyl-L-aspartate <=> Acetate + L-Aspartate  (cytosol)
   Genes: 1423768_._4_._peg_._131

2. L-aspartate:L-glutamine amido-ligase (AMP-forming), EC 6.3.5.4
   H2O + ATP + L-Aspartate + L-Glutamine => PPi + AMP + L-Glutamate + 2 H+ + L-Asparagine  (cytosol)
   Genes: 1423768_._4_._peg_._737

3. L-Glutamate:ammonia ligase (ADP-forming), EC 6.3.1.2
   ATP + NH3 + L-Glutamate => ADP + Phosphate + L-Glutamine + H+  (cytosol)
   Genes: 1423768_._4_._peg_._604

4. L-glutamine:D-fructose-6-phosphate isomerase (deaminating), EC 2.6.1.16
   L-Glutamine + D-fructose-6-phosphate => L-Glutamate + D-Glucosamine phosphate  (cytosol)

5. L-Aspartate:2-oxoglutarate aminotransferase, EC 2.6.1.1
   2-Oxoglutarate + L-Aspartate <=> L-Glutamate + Oxaloacetate  (cytosol)
   Genes: 1423768_._4_._peg_._311 or 1423768_._4_._peg_._890

6. L-Asparagine amidohydrolase, EC 3.5.1.1, 3.5.1.38
   H2O + L-Asparagine => NH3 + L-Aspartate  (cytosol)
   Genes: 1423768_._4_._peg_._875

7. L-Citrulline:L-aspartate ligase (AMP-forming), EC 6.3.4.5
   ATP + L-Aspartate + Citrulline <=> PPi + AMP + 2 H+ + L-Argininosuccinate  (cytosol)
   Genes: 1423768_._4_._peg_._279

8. 2-(Nomega-L-arginino)succinate arginine-lyase (fumarate-forming), EC 4.3.2.1
   L-Argininosuccinate <=> L-Arginine + Fumarate  (cytosol)
   Genes: 1423768_._4_._peg_._278

9. L-Aspartate ammonia-lyase, EC 3.5.1.38, 4.3.1.1
   L-Aspartate <=> NH3 + Fumarate  (cytosol)
   Genes: 1423768_._4_._peg_._316

10. Carbon-dioxide:ammonia ligase (ADP-forming,carbamate-phosphorylating), EC 6.3.4.16, 6.3.4.16-
   H2O + 2 ATP + CO2 + NH3 <=> 2 ADP + Phosphate + 3 H+ + Carbamoylphosphate  (cytosol)
   Genes: 1423768_._4_._peg_._1282

Genes: 1423768_._4_._peg_._737, 1423768_._4_._peg_._278, 1423768_._4_._peg_._131, 1423768_._4_._peg_._604, 1423768_._4_._peg_._1282, 1423768_._4_._peg_._311, 1423768_._4_._peg_._890, 1423768_._4_._peg_._279, 1423768_._4_._peg_._875, 1423768_._4_._peg_._316